Amino Sugar and Nucleotide Sugar Metabolism III (SMP0428928)

Organism: Capnocytophaga sputigena ATCC 33612
Category: Metabolite Pathway / Metabolic
Propagated by homology from SMP0000914

Summary:
The synthesis of amino sugars and nucleotide sugars starts with the phosphorylation of N-Acetylmuramic acid (MurNac) through its transport from the periplasmic space to the cytoplasm. Once in the cytoplasm, MurNac and water undergo a reversible reaction catalyzed by N-acetylmuramic acid 6-phosphate etherase, producing a D-lactic acid and N-Acetyl-D-Glucosamine 6-phosphate. This latter compound can also be introduced into the cytoplasm through a phosphorylating PTS permase in the inner membrane that allows for the transport of N-Acetyl-D-glucosamine from the periplasmic space. N-Acetyl-D-Glucosamine 6-phosphate can also be obtained from chitin dependent reactions. Chitin is hydrated through a bifunctional chitinase to produce chitobiose. This in turn gets hydrated by a beta-hexosaminidase to produce N-acetyl-D-glucosamine. The latter undergoes an atp dependent phosphorylation leading to the production of N-Acetyl-D-Glucosamine 6-phosphate. N-Acetyl-D-Glucosamine 6-phosphate is then be deacetylated in order to produce Glucosamine 6-phosphate through a N-acetylglucosamine-6-phosphate deacetylase. This compound can either be isomerized or deaminated into Beta-D-fructofuranose 6-phosphate through a glucosamine-fructose-6-phosphate aminotransferase and a glucosamine-6-phosphate deaminase respectively. Glucosamine 6-phosphate undergoes a reversible reaction to glucosamine 1 phosphate through a phosphoglucosamine mutase. This compound is then acetylated through a bifunctional protein glmU to produce a N-Acetyl glucosamine 1-phosphate. N-Acetyl glucosamine 1-phosphate enters the nucleotide sugar synthesis by reacting with UTP and hydrogen ion through a bifunctional protein glmU releasing pyrophosphate and a Uridine diphosphate-N-acetylglucosamine.This compound can either be isomerized into a UDP-N-acetyl-D-mannosamine or undergo a reaction with phosphoenolpyruvic acid through UDP-N-acetylglucosamine 1-carboxyvinyltransferase releasing a phosphate and a UDP-N-Acetyl-alpha-D-glucosamine-enolpyruvate. UDP-N-acetyl-D-mannosamine undergoes a NAD dependent dehydrogenation through a UDP-N-acetyl-D-mannosamine dehydrogenase, releasing NADH, a hydrogen ion and a UDP-N-Acetyl-alpha-D-mannosaminuronate, This compound is then used in the production of enterobacterial common antigens. UDP-N-Acetyl-alpha-D-glucosamine-enolpyruvate is reduced through a NADPH dependent UDP-N-acetylenolpyruvoylglucosamine reductase, releasing a NADP and a UDP-N-acetyl-alpha-D-muramate. This compound is involved in the D-glutamine and D-glutamate metabolism.